One subsystem of Methanosarcina barkeri str. fusaro SEED model (ModelSEED/ProjectNotebooks), a genome-scale metabolic model of Methanosarcina barkeri str. Fusaro: 37 reactions and 30 genes.
The model file names no subsystems; reactions are grouped by the subsystem or pathway that their identifiers have in BiGG, VMH, KEGG or MetaCyc, so a group may be only a fragment of its pathway.

reaction | equation | compartment | EC | gene rule | PMID
Carbon-dioxide:L-glutamine amido-ligase (ADP-forming, | H2O + 2 ATP + L-Glutamine + H2CO3 → 2 ADP + Phosphate + L-Glutamate + H+ + Carbamoylphosphate | cytosol | 6.3.5.5 | MBd0979 and MBd0980 | -
Carbamoyl-phosphate:L-aspartate carbamoyltransferase | L-Aspartate + Carbamoylphosphate → Phosphate + 2 H+ + N-Carbamoyl-L-aspartate | cytosol | 2.1.3.2 | MBd4440 | -
(S)-Dihydroorotate amidohydrolase | H2O + S-Dihydroorotate ⇌ H+ + N-Carbamoyl-L-aspartate | cytosol | 3.5.2.3 | unknown gene | -
Cytosine aminohydrolase | H2O + H+ + Cytosine → NH3 + Uracil | cytosol | 3.5.4.1 | (MBd2727) or (MBd2908) | -
deoxyuridine:orthophosphate 2-deoxy-D-ribosyltransferase | Phosphate + H+ + Deoxyuridine ⇌ Uracil + deoxyribose-1-phosphate | cytosol | 2.4.2.1 | MBd2272 | -
Uracil hydro-lyase (adding D-ribose 5-phosphate) | Uracil + ribose-5-phosphate ⇌ H2O + Pseudouridine 5'-phosphate | cytosol | 4.2.1.70 | (MBd1520) or (MBd2497) | -
Thymidine:orthophosphate deoxyribosyltransferase | Phosphate + H+ + Thymidine ⇌ Thymine + deoxyribose-1-phosphate | cytosol | 2.4.2.4 | MBd2272 | -
ATP:CMP phosphotransferase | ATP + CMP ⇌ ADP + CDP | cytosol | 2.7.4.14 | MBd1519 | -
ATP:nucleoside-diphosphate phosphatransferase | ATP + CDP ⇌ ADP + CTP | cytosol | 2.7.4.6 | MBd0062 | -
CTP diphosphohydrolase | H2O + CTP → Phosphate + H+ + CDP | cytosol | 3.6.1.5 | MBd3114 | -
2'-Deoxycytidine diphosphate:oxidized-thioredoxin 2'-oxidoreductase | CDP + trdrd → H2O + dCDP + trdox | cytosol | 1.17.4.1 | MBd1454 | -
ATP:CMP phosphotransferase | ATP + dCMP ⇌ ADP + dCDP | cytosol | 2.7.4.14 | MBd1519 | -
ATP:nucleoside-diphosphate phosphatransferase | ATP + dCDP ⇌ ADP + dCTP | cytosol | 2.7.4.6 | MBd0062 | -
dCTP aminohydrolase | H2O + H+ + dCTP → NH3 + dUTP | cytosol | 3.5.4.13 | MBd4181 and MBd4359 | -
ATP:nucleoside-diphosphate phosphatransferase | ATP + dUDP ⇌ ADP + dUTP | cytosol | 2.7.4.6 | MBd0062 | -
dUTP nucleotidohydrolase | H2O + dUTP → Phosphate + H+ + dUDP | cytosol | 3.6.1.39 | MBd3114 | -
ATP:dTMP phosphotransferase | ATP + dUMP ⇌ ADP + dUDP | cytosol | 2.7.4.4 | MBd4369 | -
TRDR | NADPH + H+ + trdox → NADP + trdrd | cytosol | 1.8.1.9 | (MBd0774) or (MBd1062) or (MBd4719) | -
2'-Deoxyuridine 5'-diphosphate:oxidized-thioredoxin | UDP + trdrd → H2O + dUDP + trdox | cytosol | 1.17.4.1 | MBd1454 | -
Ribonucleotide reductase: CTP | CTP + trdrd → H2O + dCTP + trdox | cytosol | 1.17.4.2 | MBd3342 | -
Ribonucleotide reductase: UTP | UTP + trdrd → H2O + dUTP + trdox | cytosol | 1.17.4.2 | MBd3342 | -
dCMP aminohydrolase | H2O + H+ + dCMP ⇌ NH3 + dUMP | cytosol | 3.5.4.12 | MBd4031 | -
5,10-Methylenetetrahydrofolate:dUMP C-methyltransferase | 5-10-Methylenetetrahydrofolate + dUMP → dTMP + Dihydrofolate | cytosol | 2.1.1.45 | (MBd2326) or (MBd4060) | -
ATP:dTMP phosphotransferase | ATP + dTMP ⇌ ADP + dTDP | cytosol | 2.7.4.9 | MBd3520 | -
ATP:nucleoside-diphosphate phosphatransferase | ATP + dTDP ⇌ ADP + TTP | cytosol | 2.7.4.6 | MBd0062 | -
dTTP nucleotidohydrolase | H2O + TTP → Phosphate + H+ + dTDP | cytosol | 3.6.1.5 | MBd3114 | -
5,6-Dihydrouracil amidohydrolase | H2O + Hydrouracil → H+ + 3-Ureidopropanoate | cytosol | 3.5.2.2 | (MBd3493) or (MBd3492) or (MBd2012) or (MBd0729) or (MBd0727) | -
5,6-Dihydrothymine amidohydrolase | H2O + Dihydrothymine → H+ + 3-Ureidoisobutyrate | cytosol | 3.5.2.2 | (MBd3493) or (MBd3492) or (MBd2012) or (MBd0729) or (MBd0727) | -
ATP:nucleoside-diphosphate phosphatransferase | ATP + UDP ⇌ ADP + UTP | cytosol | 2.7.4.6 | MBd0062 | -
UTP:ammonia ligase(ADP-forming) | ATP + NH3 + UTP → ADP + Phosphate + CTP + 2 H+ | cytosol | 6.3.4.2 | MBd1550 | -
UTP:ammonia ligase(ADP-forming) | H2O + ATP + L-Glutamine + UTP → ADP + Phosphate + L-Glutamate + CTP + 2 H+ | cytosol | 6.3.4.2 | MBd1550 | -
UTP diphosphohydrolase | H2O + UTP → Phosphate + UDP + H+ | cytosol | 3.6.1.5 | MBd3114 | -
Orotidine-5'-phosphate carboxy-lyase | H+ + Orotidylic acid → CO2 + UMP | cytosol | 4.1.1.23 | MBd0562 | -
ATP:nucleoside-phosphate phosphotransferase | ATP + UMP ⇌ ADP + UDP | cytosol | 2.7.4.4 | MBd1519 | -
ATP:nucleoside-phosphate phosphotransferase | ATP + UMP ⇌ ADP + UDP | cytosol | 2.7.4.4 | MBd1519 | -
Orotidine-5'-phosphate:pyrophosphate phosphoribosyltransferase | PPi + Orotidylic acid ⇌ PRPP + Orotate | cytosol | 2.4.2.10 | unknown gene | -
ATP:thymidine 5'-phosphotransferase | ATP + Thymidine → ADP + dTMP | cytosol | 2.7.1.21 | MBd3520 | -

Subsystem: Pyrimidine metabolism